One subsystem of META-1 (Salb-GEM), a genome-scale metabolic model of Streptomyces albus J1074: 3 reactions and 5 genes.

1. pyruvate:pyruvate acetaldehydetransferase (decarboxylating);alpha-acetolactate synthase;(S)-2-acetolactate synthase, EC 2.2.1.6
   H+ + 2 pyruvate → (S)-2-acetolactate + CO2  (system)
   Genes: AGI86759.1 or AGI87709.1 or AGI87710.1

2. (R)-2,3-dihydroxy-3-methylbutanoate isomeroreductase;(2R)-2,3-dihydroxy-3-methylbutanoate:NADP+ oxidoreductase (isomerizing), EC 1.1.1.86
   (S)-2-acetolactate + NADPH + H+ → (2R)-2,3-dihydroxy-3-methylbutanoate + NADP+  (system)
   Genes: AGI87708.1

3. 2,3-dihydroxy-isovalerate dehydratase;(R)-2,3-dihydroxy-3-methylbutanoate dehydratase, EC 4.2.1.9
   (2R)-2,3-dihydroxy-3-methylbutanoate → 3-methyl-2-oxobutanoate + H2O  (system)
   Genes: AGI89846.1

Genes: AGI89846.1, AGI86759.1, AGI87709.1, AGI87710.1, AGI87708.1

Subsystem: L-valine biosynthesis